Organism: Mus musculus
Category: Metabolic
Propagated by homology from PW043020

Reactions among these elements
1. Dihydroxyacetone phosphate + NADH => Glycerol 3-phosphate + NAD; catalyst: Glycerol-3-phosphate dehydrogenase [NAD(+)], cytoplasmic (Gpd1)
2. Isodocosanoyl-CoA + Glycerol 3-phosphate => Coenzyme A + LysoPA(i-22:0/0:0); catalyst: Glycerol-3-phosphate acyltransferase (Gpam)
3. LysoPA(i-22:0/0:0) + Isododecanoyl-CoA => Coenzyme A + PA(i-22:0/i-12:0); catalyst: 1-Acyl-sn-glycerol-3-phosphate acyltransferase (Agpat2)
4. PA(i-22:0/i-12:0) + Water => DG(i-22:0/i-12:0/0:0) + Phosphate; catalyst: Phosphatidate phosphatase (Lpin1)
5. DG(i-22:0/i-12:0/0:0) + Anteisoheptadecanoyl-CoA => TG(i-22:0/i-12:0/a-17:0) + Coenzyme A; catalyst: Diacylglycerol O-acyltransferase

Proteins
Glycerol-3-phosphate dehydrogenase [NAD(+)], cytoplasmic (Gpd1, P13707)

Metabolites
Anteisoheptadecanoyl-CoA; Coenzyme A; DG(i-22:0/i-12:0/0:0); Dihydroxyacetone phosphate; Glycerol 3-phosphate; Hydrogen Ion; Isodocosanoyl-CoA; Isododecanoyl-CoA; LysoPA(i-22:0/0:0); NAD; NADH; PA(i-22:0/i-12:0); Phosphate; TG(i-22:0/i-12:0/a-17:0); Water

Description
A triglyceride (TG, triacylglycerol, TAG, or triacylglyceride) is an ester derived from glycerol and three fatty acids. Triglycerides are the main constituents of body fat in humans and other animals, as well as vegetable fat. They are also present in the blood to enable the bidirectional transference of adipose fat and blood glucose from the liver, and are a major component of human skin oils. (Wikipedia) De novo biosynthesis of triglycerides is also known as the phosphatidic acid pathway, and it is mainly associated with the liver and adipose tissue. All membrane-localized enzymes are coloured dark green in the image. First, dihydroxyacetone phosphate (or glycerone phosphate) from glycolysis is used by the cytosolic enzyme glycerol-3-phosphate dehydrogenase [NAD(+)] to synthesize sn-glycerol 3-phosphate. Second, the mitochondrial outer membrane enzyme glycerol-3-phosphate acyltransferase esterifies an acyl-group to the sn-1 position of sn-glycerol 3-phosphate to form 1-acyl-sn-glycerol 3-phosphate (lysophosphatidic acid or LPA). The next three steps are localized to the endoplasmic reticulum membrane. The enzyme 1-acyl-sn-glycerol-3-phosphate acyltransferase converts LPA into phosphatidic acid (1,2-diacyl-sn-glycerol 3-phosphate) by esterifying an acyl-group to the sn-2 position of the glycerol backbone. Next, magnesium-dependent phosphatidate phosphatase catalyzes the conversion of phosphatidic acid into diacylglycerol. Last, the enzyme diacylglycerol O-acyltransferase synthesizes triacylglycerol from diacylglycerol and a fatty acyl-CoA.

Pathway: De Novo Triacylglycerol Biosynthesis TG(i-22:0/i-12:0/a-17:0) (PW150818)